alpha-Linolenic acid metabolism in Cryptococcus neoformans var. neoformans serotype D (strain JEC21 / ATCC MYA-565)
Subsystem of Path2Models BMID000000140372, a genome-scale metabolic model of Cryptococcus neoformans var. neoformans serotype D (strain JEC21 / ATCC MYA-565). It holds 6 reactions and 2 genes.
The model assigns no subsystems; reactions are grouped by the KEGG pathway of their KEGG reaction, so a group may be only a fragment of its pathway. Arrows are two-way because the pipeline did not curate directions.

- FADH2 + OPC4-trans-2-enoyl-CoA <-> OPC4-CoA + FAD in the intracellular. R07896 (EC 1.3.3.6), encoded by CNG00320.
- CoA + OPC6-3-ketoacyl-CoA <-> acetyl-CoA(4-) + OPC4-CoA in the intracellular. R07895 (EC 2.3.1.16), encoded by CNA04700.
- CoA + OPC4-3-ketoacyl-CoA <-> acetyl-CoA(4-) + jasmonoyl-CoA in the intracellular. R07899 (EC 2.3.1.16), encoded by CNA04700.
- CoA + OPC8-3-ketoacyl-CoA <-> acetyl-CoA(4-) + OPC6-CoA in the intracellular. R07891 (EC 2.3.1.16), encoded by CNA04700.
- FADH2 + OPC6-trans-2-enoyl-CoA <-> OPC6-CoA + FAD in the intracellular. R07892 (EC 1.3.3.6), encoded by CNG00320.
- FADH2 + OPC8-trans-2-enoyl-CoA <-> OPC8-CoA + FAD in the intracellular. R07888 (EC 1.3.3.6), encoded by CNG00320.